One subsystem of Listeria monocytogenes J0161 (ModelSEED/ProjectNotebooks), a genome-scale metabolic model of Listeria monocytogenes J0161: 15 reactions and 12 genes.
The model file names no subsystems; reactions are grouped by the subsystem or pathway that their identifiers have in BiGG, VMH, KEGG or MetaCyc, so a group may be only a fragment of its pathway.

reaction | equation | compartment | EC | gene rule | PMID
O-Succinyl-L-homoserine succinate-lyase (adding cysteine) | H2O + O-Succinyl-L-homoserine -> Succinate + H+ + NH3 + 2-Oxobutyrate | cytosol | 2.5.1.48, 4.3.1.- | peg_751 | -
O-Succinyl-L-homoserine succinate-lyase (adding cysteine) | H2S + O-Succinyl-L-homoserine <-> Succinate + H+ + Homocysteine | cytosol | 2.5.1.-, 2.5.1.48 | peg_1632 | -
O-Acetyl-L-homoserine acetate-lyase (adding methanethiol) | H2S2O3 + O-Acetyl-L-homoserine + trdrd <-> trdox + Acetate + Homocysteine + Sulfite | cytosol | - | peg_1632 | -
O-Acetyl-L-homoserine succinate-lyase (adding cysteine) | L-Cysteine + O-Acetyl-L-homoserine <-> Cystathionine + H+ + Acetate | cytosol | 2.5.1.48 | peg_751 | -
5-Methyltetrahydropteroyltri-L-glutamate:L-homocysteine | Homocysteine + 5-Methyltetrahydropteroyltri-L-glutamate <-> Tetrahydropteroyltri-L-glutamate + L-Methionine | cytosol | 2.1.1.14 | peg_752 | -
L-methionine:oxidized-thioredoxin S-oxidoreductase | H2O + trdox + L-Methionine <-> trdrd + L-Methionine S-oxide | cytosol | 1.8.4.13, 1.8.4.14 | peg_65 | -
ATP:L-methione S-adenosyltransferase | H2O + ATP + L-Methionine -> Phosphate + PPi + S-Adenosyl-L-methionine | cytosol | 2.5.1.6 | peg_734 | -
2-keto-4-methylthiobutyrate transamination | L-Glutamate + 4-methylthio 2-oxobutyrate <-> 2-Oxoglutarate + L-Methionine | cytosol | 2.6.1.5, 2.6.1.57 | peg_486 | -
S-Adenosyl-L-homocysteine homocysteinylribohydrolase | H2O + S-Adenosyl-homocysteine <-> Adenine + S-Ribosylhomocysteine | cytosol | 3.2.2.9 | peg_1244 or peg_1243 | -
Methylthioadenosine methylthioribohydrolase | 5-Methylthioadenosine + H2O <-> Adenine + 5-Methylthio-D-ribose | cytosol | 3.2.2.16, 3.2.2.9 | peg_1244 or peg_1243 | -
serine O-acetyltransferase | L-Serine + Acetyl-CoA -> O-Acetyl-L-serine + CoA | cytosol | 2.3.1.30 | peg_989 | -
O3-Acetyl-L-serine acetate-lyase (adding hydrogen sulfide) | O-Acetyl-L-serine + H2S -> L-Cysteine + H+ + Acetate | cytosol | 2.5.1.47, 2.5.1.65 | peg_818 | -
L-Cysteine L-homocysteine-lyase (deaminating) | H2O + L-Cysteine -> Pyruvate + H2S + NH3 | cytosol | 4.1.99.1, 4.4.1.1, 4.4.1.28 | peg_750 | -
O-Acetyl-L-homoserine acetate-lyase (adding methanethiol) | H2S + O-Acetyl-L-homoserine -> H+ + Acetate + Homocysteine | cytosol | 2.5.1.49, 4.2.99.10 | peg_1632 | -
Acetyl-CoA:L-homoserine O-acetyltransferase | L-Homoserine + Acetyl-CoA -> O-Acetyl-L-homoserine + CoA | cytosol | 2.3.1.31 | peg_1631 | -

Subsystem: Cysteine and methionine metabolism